2014_05_23_model (marichards/methanococcus): Glutathione metabolism
Organism: an organism or community that the file does not name
6 reactions and 6 genes.
The model file names no subsystems; reactions are grouped by the subsystem or pathway that their identifiers have in BiGG, VMH, KEGG or MetaCyc, so a group may be only a fragment of its pathway.

- H + NADPH + Oxidized_glutathione -> NADP + 2 GSH in the cytosol. glutathione:NADP+ oxidoreductase (EC 1.6.4.2, 1.8.1.7), encoded by mmp1332.
- H2O + GSH -> L-Glutamate + Cys-Gly in the cytosol. glutathione hydralase (periplasmic) (EC 2.3.2.2, 3.4.19.13), no gene assigned.
- H2O + Cys-Gly <-> Glycine + L-Cysteine in the cytosol. membrane alanyl aminopeptidase (EC 3.4.11.1, 3.4.11.2, 3.4.11.23), encoded by mmp1204 or mmp1444.
- ATP + Glycine + gamma-Glutamylcysteine -> H + Phosphate + ADP + GSH in the cytosol. gamma-L-Glutamyl-L-cysteine:glycine ligase (ADP-forming) (EC 6.3.2.3), encoded by mmp1600.
- ATP + L-Glutamate + L-Cysteine -> H + Phosphate + ADP + gamma-Glutamylcysteine in the cytosol. L-Glutamate:L-cysteine gamma-ligase (ADP-forming) (EC 6.3.2.2), encoded by mmp0437.
- NADP + D-threo-Isocitrate <-> CO2 + NADPH + 2-oxoglutarate in the cytosol. Isocitrate:NADP+ oxidoreductase (decarboxylating) (EC 1.1.1.42), encoded by mmp0880.

Genes: mmp1204, mmp1444, mmp1332, mmp1600, mmp0437, mmp0880